Methionine and cysteine metabolism in Helicobacter pylori GAM120Ai
Subsystem of AGORA2 Helicobacter pylori GAM120Ai, a genome-scale metabolic model of Helicobacter pylori GAM120Ai, version 2.01. It holds 15 reactions and 13 genes.
Reactions are grouped by the subsystem they have in other AGORA2 strains.

1. 3-Mercaptopyruvate Sulfurtransferase, EC 2.8.1.2
   hydrogen cyanide + 3-mercaptopyruvate => proton + Pyruvate + thiocyanate  (cytoplasm)
   Genes: WP_001938917.1 or HMPREF1401_RS10485 or WP_025452524.1

2. L-methionine-S-oxide reductase, reversible, EC 1.8.4.13, 1.8.4.14
   L-Methionine Sulfoxide + Reduced thioredoxin <=> Water + L-methionine + Oxidized thioredoxin  (cytoplasm)
   Genes: HMPREF1401_RS08535

3. Methionine Adenosyltransferase, EC 2.5.1.6
   ATP + Water + L-methionine => S-Adenosyl-L-methionine + hydrogenphosphate + Diphosphate  (cytoplasm)
   Genes: HMPREF1401_RS08385

4. S-adenosyl-L-methionine:S-adenosyl-L-methionine 3-amino-3-carboxypropyltransferase
   3 S-Adenosyl-L-methionine <=> 3 5-Methylthioadenosine + 4 proton + Nicotianamine  (cytoplasm)
   Genes: WP_001938157.1

5. cysteine synthase (Thiosulfate), EC 2.5.1.47
   O-Acetyl-L-serine + Reduced thioredoxin + thiosulfate(2-) <=> Acetate + L-cysteine + proton + Sulfite + Oxidized thioredoxin  (cytoplasm)
   Genes: WP_001938157.1

6. Cysteine Desulfhydrase, EC 4.4.1.1
   L-cysteine + Water => Hydrogen sulfide + Ammonium + Pyruvate  (cytoplasm)
   Genes: HMPREF1401_RS05925

7. cysteine synthase, EC 2.5.1.47
   O-Acetyl-L-serine + Hydrogen sulfide => Acetate + L-cysteine + proton  (cytoplasm)
   Genes: 1159029.3.345_8.peg

8. O-succinylhomoserine lyase reversible, EC 4.2.99.9
   L-cysteine + O-Succinyl-L-homoserine <=> L-cystathionine + proton + Succinate  (cytoplasm)
   Genes: WP_025452564.1

9. Cystathionine G-Lyase, EC 4.4.1.1
   L-cystathionine + Water => 2-Oxobutanoate + L-cysteine + Ammonium  (cytoplasm)
   Genes: HMPREF1401_RS05925

10. O-succinylhomoserine lyase (elimination), reversible, EC 4.2.99.9
   Water + O-Succinyl-L-homoserine <=> 2-Oxobutanoate + proton + Ammonium + Succinate  (cytoplasm)
   Genes: WP_025452564.1

11. 3-Mercaptopyruvate:Cyanide Sulfurtransferase, EC 2.8.1.2
   3-mercaptopyruvate + Sulfite => Pyruvate + thiosulfate(2-)  (cytoplasm)
   Genes: WP_025452524.1 or HMPREF1401_RS10485 or WP_001938917.1

12. S-ribosylhomocysteine cleavage enzyme, EC 4.4.1.21
   S-Ribosyl-L-homocysteine => 4,5-dihydroxy-2,3-pentanedione + L-homocysteine  (cytoplasm)
   Genes: WP_000783587.1 or HMPREF1401_RS05920

13. Cystathionine Beta-Synthase, EC 4.2.1.22
   L-homocysteine + L-serine => L-cystathionine + Water  (cytoplasm)
   Genes: 1159029.3.345_8.peg

14. Serine acetyltransferase (EC 2.3.1.30)
   Acetyl-CoA + L-serine => O-Acetyl-L-serine + Coenzyme A  (cytoplasm)
   Genes: 1159029.3.1251_1.peg

15. L-Serine Ammonia-Lyase Ec:4.3.1.17
   L-serine => Ammonium + Pyruvate  (cytoplasm)
   Genes: HMPREF1401_RS07960 and HMPREF1401_RS07960